One subsystem of blankName (saracardoso/Metabolic_Models), a genome-scale metabolic model of Homo sapiens: 20 reactions and 15 genes.

- H+ + malonyl-CoA + palmitoyl-CoA -> 3-oxooctadecanoyl-CoA + CO2 + CoA in the cytosol. MAR02190 (EC 2.3.1.199), encoded by ELOVL5 or ELOVL1 or ELOVL4 or ELOVL3 or ELOVL7 or ELOVL6 or ELOVL2. PMID 16564093, 19505953, 17583696, 12032166, 11567032.
- 3-oxooctadecanoyl-CoA + H+ + NADPH -> 3-hydroxyoctadecanoyl-CoA + NADP+ in the cytosol. MAR02191 (EC 1.1.1.330), encoded by HSD17B12. PMID 10479480, 12482854.
- 3-hydroxyoctadecanoyl-CoA -> (2E)-octadecenoyl-CoA + H2O in the cytosol. MAR02193 (EC 4.2.1.134), encoded by HACD3 or HIGD2A or HACD1 or HACD4 or HACD2. PMID 16564093, 4379659.
- (2E)-octadecenoyl-CoA + H+ + NADPH -> NADP+ + stearoyl-CoA in the cytosol. MAR02194 (EC 1.3.1.93), encoded by TECR or TECRL. PMID 12482854, 10479480.
- H+ + malonyl-CoA + stearoyl-CoA -> 3-oxoeicosanoyl-CoA + CO2 + CoA in the cytosol. MAR02201 (EC 2.3.1.199), encoded by ELOVL5 or ELOVL1 or ELOVL4 or ELOVL3 or ELOVL7 or ELOVL6 or ELOVL2. PMID 10479480.
- 3-oxoeicosanoyl-CoA + H+ + NADPH -> 3-hydroxyeicosanoyl-CoA + NADP+ in the cytosol. MAR02202 (EC 1.1.1.330), encoded by HSD17B12. PMID 10479480.
- 3-hydroxyeicosanoyl-CoA -> (2E)-eicosenoyl-CoA + H2O in the cytosol. MAR02203 (EC 4.2.1.134), encoded by HACD3 or HIGD2A or HACD1 or HACD4 or HACD2. PMID 10479480.
- (2E)-eicosenoyl-CoA + H+ + NADPH -> eicosanoyl-CoA + NADP+ in the cytosol. MAR02204 (EC 1.3.1.93), encoded by TECR or TECRL. PMID 10479480.
- eicosanoyl-CoA + H+ + malonyl-CoA -> 3-oxodocosanoyl-CoA + CO2 + CoA in the cytosol. MAR02205 (EC 2.3.1.199), encoded by ELOVL5 or ELOVL1 or ELOVL4 or ELOVL3 or ELOVL7 or ELOVL6 or ELOVL2. PMID 10479480, 19826053.
- 3-oxodocosanoyl-CoA + H+ + NADPH -> 3-hydroxydocosanoyl-CoA + NADP+ in the cytosol. MAR02208 (EC 1.1.1.330), encoded by HSD17B12. PMID 10479480.
- 3-hydroxydocosanoyl-CoA -> (2E)-docosenoyl-CoA + H2O in the cytosol. MAR02209 (EC 4.2.1.134), encoded by HACD3 or HIGD2A or HACD1 or HACD4 or HACD2. PMID 10479480.
- (2E)-docosenoyl-CoA + H+ + NADPH -> docosanoyl-CoA + NADP+ in the cytosol. MAR02210 (EC 1.3.1.93), encoded by TECR or TECRL. PMID 10479480.
- docosanoyl-CoA + H+ + malonyl-CoA -> 3-oxotetracosanoyl-CoA + CO2 + CoA in the cytosol. MAR02211 (EC 2.3.1.199), encoded by ELOVL5 or ELOVL1 or ELOVL4 or ELOVL3 or ELOVL7 or ELOVL6 or ELOVL2. PMID 10479480.
- 3-oxotetracosanoyl-CoA + H+ + NADPH -> 3-hydroxytetracosanoyl-CoA + NADP+ in the cytosol. MAR02212 (EC 1.1.1.330), encoded by HSD17B12. PMID 10479480.
- 3-hydroxytetracosanoyl-CoA -> (2E)-tetracosenoyl-CoA + H2O in the cytosol. MAR02213 (EC 4.2.1.134), encoded by HACD3 or HIGD2A or HACD1 or HACD4 or HACD2. PMID 10479480.
- (2E)-tetracosenoyl-CoA + H+ + NADPH -> NADP+ + tetracosanoyl-CoA in the cytosol. MAR02214 (EC 1.3.1.93), encoded by TECR or TECRL. PMID 10479480.
- H+ + malonyl-CoA + tetracosanoyl-CoA -> 3-oxohexacosanoyl-CoA + CO2 + CoA in the cytosol. MAR02215 (EC 2.3.1.199), encoded by ELOVL5 or ELOVL1 or ELOVL4 or ELOVL3 or ELOVL7 or ELOVL6 or ELOVL2. PMID 18728184, 16036915.
- 3-oxohexacosanoyl-CoA + H+ + NADPH -> 3-hydroxyhexacosanoyl-CoA + NADP+ in the cytosol. MAR02217 (EC 1.1.1.330), encoded by HSD17B12.
- 3-hydroxyhexacosanoyl-CoA -> (2E)-hexacosenoyl-CoA + H2O in the cytosol. MAR02218 (EC 4.2.1.134), encoded by HACD3 or HIGD2A or HACD1 or HACD4 or HACD2.
- (2E)-hexacosenoyl-CoA + H+ + NADPH -> hexacosanoyl-CoA + NADP+ in the cytosol. MAR02219 (EC 1.3.1.93), encoded by TECR or TECRL.

Subsystem: Fatty acid elongation (even-chain)